A KEGG organism pathway
Organism: Pandoraea pnomenusa 3kgm (Prokaryotes > Bacteria > Betaproteobacteria > Pandoraea)
Genes are placed on KEGG's reference pathway by orthology. The organism may not use every step.

Interactions and regulation (reference wiring, genes placed by orthology):
* Key: -> activation, -| inhibition, => induced expression, =| repressed expression, --- binding, -+- dissociation, ..> indirect effect, -/- lost interaction, ... state change.
* Orthophosphate is linked to U875_07540 [phoR] (relation type not given)
* U875_07540 [phoR] -> U875_07535 [phoB] (phosphorylation)
* Potassium cation is linked to U875_04580 [envZ]/U875_10145 [envZ] (relation type not given)
* U875_04580 [envZ]/U875_10145 [envZ] -> ompR/U875_10150 [ompR] (phosphorylation)
* Copper is linked to U875_20645 [cusS] (relation type not given)
* U875_20645 [cusS] -> U875_12200 [cusR]/U875_20640 [cusR] (phosphorylation)
* U875_08855 [kdpE] => U875_08835 [kdpA]

Genes:
* U875_07540: histidine kinase [K07636; EC 2.7.13.3]
* U875_07535: chemotaxis protein CheY [K07657]
* U875_07510: phosphate ABC transporter substrate-binding protein [K02040]
* U875_04580: membrane protein [K07638; EC 2.7.13.3]
* U875_10145: histidine kinase [K07638; EC 2.7.13.3]
* U875_10150: chemotaxis protein CheY [K07659]
* ompR (U875_25305): osmolarity response regulator [K07659]
* U875_03495: serine peptidase [K04771; EC 3.4.21.107]
* U875_06025: peptidase [K04771; EC 3.4.21.107]
* U875_04595: multidrug transporter [K07799]
* U875_04600: multidrug transporter [K07788]
* U875_04605: multidrug transporter [K07789]
* U875_20645: histidine kinase [K07644; EC 2.7.13.3]
* U875_12200: transcriptional regulator [K07665]
* U875_20640: transcriptional regulator [K07665]
* U875_23920: transcriptional regulator [K02403]
* U875_23925: transcriptional regulator [K02402]
* U875_24190: hypothetical protein [K02406]
* U875_24015: RNA polymerase sigma70 [K02405]
* U875_23930: flagellar motor protein MotA [K02556]
* U875_08855: Fis family transcriptional regulator [K07667]
* U875_08835: ATPase [K01546]
* U875_08840: potassium-transporting ATPase subunit
* U875_08845: potassium-transporting ATPase subunit

The pathway described above: Two-component system - Pandoraea pnomenusa 3kgm
KEGG pathway ppk02020
Class: Environmental Information Processing > Signal transduction

Two-component signal transduction systems enable bacteria to sense, respond, and adapt to changes in their environment or in their intracellular state. Each two-component system consists of a sensor protein-histidine kinase (HK) and a response regulator (RR). In the prototypical two-component pathway, the sensor HK phosphorylates its own conserved His residue in response to a signal(s) in the environment. Subsequently, the phosphoryl group of HK is transferred onto a specific Asp residue on the RR. The activated RR can then effect changes in cellular physiology, often by regulating gene expression. Two-component pathways thus often enable cells to sense and respond to stimuli by inducing changes in transcription.
